Pathway: Nucleotide excision repair - Staphylococcus aureus subsp. aureus ST228/15532 (MRSA)
KEGG pathway sauk03420
Organism: Staphylococcus aureus subsp. aureus ST228/15532 (MRSA) (Prokaryotes > Bacteria > Bacilli > Staphylococcus)
Derived from the reference map by orthology, which does not show that the pathway is active here.
Class: Genetic Information Processing > Replication and repair

[Genes]
- mfd (SAI3T3_1003740): Transcription-repair coupling factor [K03723; EC 5.6.2.4]
- SAI3T3_1005930: Excinuclease ABC, A subunit [K03701]
- uvrB (SAI3T3_1005920): UvrABC system protein B [K03702]
- uvrC (SAI3T3_1008160): UvrABC system protein C [K03703]
- SAI3T3_1014450: ATP-dependent DNA helicase PcrA [K03657; EC 5.6.2.4]
- polA (SAI3T3_1012300): DNA polymerase [K02335; EC 2.7.7.7]
- ligA (SAI3T3_1014440): DNA ligase [K01972; EC 6.5.1.2]
